blankName (QuantitativeBiology/ai-hackathon-humangem): Lysine metabolism
Organism: Homo sapiens
42 reactions and 49 genes.

1. L-2-aminoadipate:2-oxoglutarate aminotransferase, EC 2.6.1.39
   2-oxoadipate + glutamate <-> AKG + L-2-aminoadipate  (cytosol)
   Genes: AADAT
   Evidence: PMID 8087205
   Rhea 12601; KEGG R01939; MetaNetX MNXR95160

2. N6,N6,N6-Trimethyl-L-lysine,2-oxoglutarate:oxygen oxidoreductase (3-hydroxylating), EC 1.14.11.8
   AKG + N6,N6,N6-trimethyl-L-lysine + O2 -> 3-hydroxy-N6,N6,N6-trimethyl-L-lysine + CO2 + succinate  (cytosol)
   Genes: TMLHE
   Rhea 14181; KEGG R03451; MetaNetX MNXR108181

3. MAR06980, EC 2.1.2.1
   3-hydroxy-N6,N6,N6-trimethyl-L-lysine + H+ -> 4-trimethylammoniobutanal + glycine  (cytosol)
   Genes: SHMT2
   MetaNetX MNXR100143

4. 4-Trimethylammoniobutanal:NAD+ 1-oxidoreductase, EC 1.2.1.47
   4-trimethylammoniobutanal + H2O + NAD+ -> gamma-butyrobetaine + 2 H+ + NADH  (cytosol)
   Genes: ALDH9A1
   Rhea 17985; KEGG R03283; MetaNetX MNXR108074, MNXR104876

5. 4-Trimethylammoniobutanoate,2-oxoglutarate:oxygen oxidoreductase (3-hydroxylating), EC 1.4.11.1
   AKG + gamma-butyrobetaine + O2 -> CO2 + L-carnitine + succinate  (cytosol)
   Genes: BBOX1
   Rhea 24028; KEGG R02397; MetaNetX MNXR96215

6. [procollagen]-L-lysine,2-oxoglutarate:oxygen oxidoreductase (5-hydroxylating), EC 1.14.11.4
   [protein]-L-lysine + AKG + O2 -> CO2 + procollagen-5-hydroxy-L-lysine + succinate  (cytosol)
   Genes: PLOD1 or PLOD3 or PLOD2
   Rhea 16569; KEGG R03376; MetaNetX MNXR102412

7. UDP-alpha-D-galactose:procollagen-5-hydroxy-L-lysine D-galactosyltransferase, EC 2.4.1.50
   procollagen-5-hydroxy-L-lysine + UDP-galactose -> 5-(D-galactosyloxy)-L-lysine-procollagen + H+ + UDP  (cytosol)
   Genes: PLOD3 or COLGALT1 or COLGALT2
   Rhea 12637; KEGG R03380; MetaNetX MNXR108131

8. UDPglucose:5-(D-galactosyloxy)-L-lysine-procollagen D-glucosyltransferase, EC 2.4.1.66
   5-(D-galactosyloxy)-L-lysine-procollagen + UDP-glucose -> 1,2-D-glucosyl-5-D-(galactosyloxy)-L-lysine-procollagen + H+ + UDP  (cytosol)
   Genes: PLOD3
   Rhea 12576; KEGG R04491; MetaNetX MNXR108923

9. (S)-2-amino-6-oxohexanoate hydro-lyase (spontaneous), EC 1.14.17.1
   1-piperideine-6-carboxylate + H+ + H2O <-> 2-aminoadipate 6-semialdehyde  (cytosol)
   Evidence: PMID 3443096, 3443096, 7759508, 7759508, 9763470, 3443096, 7759508, 3443096, 9763470, 7759508, 3443096, 9763470, 7759508, 9763470, 3443096, 9763470, 7759508, 3443096, 3443096, 9763470, 7759508, 9763470, 7759508, 3443096, 9763470, 7759508, 3443096, 9763470, 7759508, 9763470
   Rhea 25121; KEGG R02317; MetaNetX MNXR95152

10. L-2-aminoadipate-6-semialdehyde:NAD+ 6-oxidoreductase, EC 1.2.1.31
   2-aminoadipate 6-semialdehyde + H2O + NAD+ -> 2 H+ + L-2-aminoadipate + NADH  (cytosol)
   Genes: ALDH7A1
   Evidence: PMID 2160277
   Rhea 12308; KEGG R03102; MetaNetX MNXR95158

11. L-lysine:oxygen 2-oxidoreductase (deaminating)
   FAD + H2O + lysine -> 6-amino-2-oxohexanoate + FADH2 + H+ + NH3  (peroxisome)
   Rhea 14437; KEGG R00447; MetaNetX MNXR101262

12. MAR08018
   6-amino-2-oxohexanoate -> delta1-piperideine-2-carboxylate + H2O  (peroxisome)
   Rhea 31067; KEGG R04175; MetaNetX MNXR95853

13. L-pipecolate:NAD+ 2-oxidoreductase
   delta1-piperideine-2-carboxylate + H+ + NADH -> L-pipecolate + NAD+  (peroxisome)
   Rhea 30807; KEGG R02201; MetaNetX MNXR94712

14. L-Pipecolate:oxygen 1,6-oxidoreductase, EC 1.5.3.1, 1.5.3.7
   FAD + L-pipecolate -> 1-piperideine-6-carboxylate + FADH2 + H+  (peroxisome)
   Genes: PIPOX
   Rhea 11992; KEGG R02204; MetaNetX MNXR101132

15. MAR08025, EC 2.1.1.43
   [protein]-L-lysine + SAM -> H+ + histone-N6-methyl-L-lysine + SAH  (nucleus)
   Genes: (KMT2C and KMT2B) or (KMT2C and KMT2D) or SETD1A or SUV39H1 or DOT1L or EZH2 or EZH1 or NSD2 or KMT5B or ASH1L or KMT2A or KMT5C or SETDB2 or SETD1B or SETDB1 or SETD7 or NSD3 or SUV39H2 or NSD1 or SETMAR or EHMT1 or SETD2 or KMT5A or EHMT2
   MetaNetX MNXR101259

16. S-Adenosyl-L-methionine:histone-L-lysine N6-methyltransferase, EC 2.1.1.43
   H+ + histone-N6-methyl-L-lysine + SAH <-> histone-L-lysine + SAM  (nucleus)
   Genes: (KMT2C and KMT2B) or (KMT2C and KMT2D) or SETD1A or SUV39H1 or DOT1L or EZH2 or EZH1 or NSD2 or KMT5B or ASH1L or KMT2A or KMT5C or SETDB2 or SETD1B or SETDB1 or SETD7 or NSD3 or SUV39H2 or NSD1 or SETMAR or EHMT1 or SETD2 or KMT5A or SMYD3 or EHMT2
   Rhea 10024; KEGG R03938; MetaNetX MNXR108541

17. MAR08026, EC 2.1.1.43
   histone-N6-methyl-L-lysine + SAM -> [protein]-N6,N6-dimethyl-L-lysine + H+ + SAH  (nucleus)
   Genes: (KMT2C and KMT2B) or (KMT2C and KMT2D) or SETD1A or SUV39H1 or DOT1L or EZH2 or EZH1 or NSD2 or KMT5B or ASH1L or KMT2A or KMT5C or SETDB2 or SETD1B or SETDB1 or SETD7 or NSD3 or SUV39H2 or NSD1 or SETMAR or EHMT1 or SETD2 or KMT5A or EHMT2
   MetaNetX MNXR101260

18. S-adenosyl-L-methionine:cytochrome-c-L-lysine N6-methyltransferase, EC 2.1.1.43
   [protein]-N6,N6-dimethyl-L-lysine + SAM -> [protein]-N6,N6,N6-trimethyl-L-lysine + H+ + SAH  (nucleus)
   Genes: (KMT2C and KMT2B) or (KMT2C and KMT2D) or SETD1A or SUV39H1 or DOT1L or EZH2 or EZH1 or NSD2 or KMT5B or ASH1L or KMT2A or KMT5C or SETDB2 or SETD1B or SETDB1 or SETD7 or NSD3 or SUV39H2 or NSD1 or SETMAR or EHMT1 or SETD2 or KMT5A or EHMT2
   Rhea 54200; KEGG R04867; MetaNetX MNXR101261

19. MAR08029, EC 3.4.21.89, 3.4.-.-
   [protein]-N6,N6,N6-trimethyl-L-lysine + H2O -> H+ + N6,N6,N6-trimethyl-L-lysine + [protein]  (endoplasmic reticulum)
   Genes: SPCS1 and SPCS2 and SPCS3 and SEC11A and SEC11C
   MetaNetX MNXR103039

20. Glycine Hydroxymethyltransferase, Mitochondrial, EC 2.1.2.1
   H+ + 3-hydroxy-N6,N6,N6-trimethyl-L-lysine -> glycine + 4-trimethylammoniobutanal  (mitochondria)
   Genes: SHMT2
   Evidence: PMID 627563
   MetaNetX MNXR100143

21. Hydroxylation of 2-Oxoadipate, EC 1.1.1.172
   2-oxoadipate + H+ + NADH <-> NAD+ + 2-Hydroxyadipic Acid  (cytosol)
   Evidence: PMID 21962087

22. Hydrolysis of Acetyl-Lysine, EC 3.5.1.17
   H2O + Acetyl-L-Lysine <-> acetate + lysine  (cytosol)
   Evidence: PMID 21962087

23. MAR06974
   [protein] + lysine -> [protein]-L-lysine + H2O  (cytosol)

24. MAR06975, EC 2.1.1.43
   [protein]-L-lysine + SAM -> [protein]-N6-methyl-L-lysine + H+ + SAH  (cytosol)
   Genes: (KMT2C and KMT2B) or (KMT2C and KMT2D) or SETD1A or SUV39H1 or DOT1L or NSD2 or KMT5B or ASH1L or KMT2A or KMT5C or SETDB2 or SETD1B or SETDB1 or SETD7 or NSD3 or SUV39H2 or NSD1 or SETMAR or EHMT1 or SETD2 or KMT5A or SMYD3 or EHMT2
   Rhea 51736; KEGG R03875; MetaNetX MNXR108494

25. S-adenosyl-L-methionine:cytochrome-c-L-lysine N6-methyltransferase, EC 2.1.1.43
   [protein]-N6-methyl-L-lysine + SAM -> [protein]-N6,N6-dimethyl-L-lysine + H+ + SAH  (cytosol)
   Genes: (KMT2C and KMT2B) or (KMT2C and KMT2D) or SETD1A or SUV39H1 or DOT1L or NSD2 or KMT5B or ASH1L or KMT2A or KMT5C or SETDB2 or SETD1B or SETDB1 or SETD7 or NSD3 or SUV39H2 or NSD1 or SETMAR or EHMT1 or SETD2 or KMT5A or SMYD3 or EHMT2
   Rhea 54196; KEGG R04866; MetaNetX MNXR109175

26. S-adenosyl-L-methionine:cytochrome-c-L-lysine N6-methyltransferase, EC 2.1.1.43
   [protein]-N6,N6-dimethyl-L-lysine + SAM -> [protein]-N6,N6,N6-trimethyl-L-lysine + H+ + SAH  (cytosol)
   Genes: (KMT2C and KMT2B) or (KMT2C and KMT2D) or SETD1A or SUV39H1 or DOT1L or NSD2 or KMT5B or ASH1L or KMT2A or KMT5C or SETDB2 or SETD1B or SETDB1 or SETD7 or NSD3 or SUV39H2 or NSD1 or SETMAR or EHMT1 or SETD2 or KMT5A or SMYD3 or EHMT2
   Rhea 54200; KEGG R04867; MetaNetX MNXR109176

27. MAR06978, EC 3.4.21.89, 3.4.-.-
   [protein]-N6,N6,N6-trimethyl-L-lysine + H2O -> [protein] + H+ + N6,N6,N6-trimethyl-L-lysine  (cytosol)
   Genes: SPCS1 and SPCS2 and SPCS3 and SEC11A and SEC11C
   KEGG R04313; MetaNetX MNXR108803

28. Formation of Homocitrulline, EC 2.1.3.8
   carbamoyl-phosphate + lysine <-> H+ + Pi + Homocitrulline  (cytosol)
   Evidence: PMID 21962087

29. Acetylation of Lysine
   acetyl-CoA + lysine -> CoA + H+ + Acetyl-L-Lysine  (mitochondria)
   Evidence: PMID 21962087

30. N6-(L-1,3-Dicarboxypropyl)-L-lysine:NADP+ oxidoreductase (L-lysine-forming), EC 1.5.1.8
   AKG + H+ + lysine + NADPH -> H2O + NADP+ + saccharopine  (mitochondria)
   Genes: AASS
   Rhea 19373; KEGG R00716; MetaNetX MNXR104238

31. N6-(L-1,3-Dicarboxypropyl)-L-lysine:NAD+ oxidoreductase, EC 1.5.1.9
   H2O + NAD+ + saccharopine -> 2-aminoadipate 6-semialdehyde + glutamate + H+ + NADH  (mitochondria)
   Genes: AASS or SCCPDH
   Evidence: PMID 235294, 4774398
   Rhea 24520; KEGG R02313; MetaNetX MNXR105347

32. L-2-aminoadipate-6-semialdehyde:NAD+ 6-oxidoreductase, EC 1.2.1.31
   2-aminoadipate 6-semialdehyde + H2O + NAD+ -> 2 H+ + L-2-aminoadipate + NADH  (mitochondria)
   Genes: ALDH7A1
   Rhea 12308; KEGG R03102; MetaNetX MNXR95158

33. L-2-aminoadipate:2-oxoglutarate aminotransferase, EC 2.6.1.39
   2-oxoadipate + glutamate <-> AKG + L-2-aminoadipate  (mitochondria)
   Genes: AADAT
   Evidence: PMID 8087205
   Rhea 12601; KEGG R01939; MetaNetX MNXR95160

34. N6-(L-1,3-Dicarboxypropyl)-L-lysine:NADP+ oxidoreductase, EC 1.5.1.10
   H2O + NADP+ + saccharopine -> 2-aminoadipate 6-semialdehyde + glutamate + H+ + NADPH  (mitochondria)
   Genes: AASS
   Evidence: PMID 2117549
   Rhea 10020; KEGG R02315; MetaNetX MNXR104236

35. 2-Oxoadipate:lipoamde 2-oxidoreductase(decarboxylating and acceptor-succinylating), EC 1.2.4.2
   lipoamide + 2-(4-carboxy-1-hydroxybutyl)thiamine diphosphate -> S-glutaryldihydrolipoamide + thiamin-PP  (mitochondria)
   Genes: (OGDH and DLST) or (DHTKD1 and DLST)
   Evidence: PMID 28757203, 32160276
   KEGG R13167

36. Glutaryl-CoA:dihydrolipoamide S-succinyltransferase, EC 2.3.1.61
   CoA + S-glutaryldihydrolipoamide -> dihydrolipoamide + glutaryl-CoA  (mitochondria)
   Genes: DLST
   Evidence: PMID 9620315, 28757203, 32160276
   KEGG R02571; MetaNetX MNXR100213, MNXR107586

37. Acyl Coenzyme A Dehydrogenase for Glutaryl Coenzyme A, Forming Trans-Delta-2-Glutaryl Coenzyme A
   FAD + glutaryl-CoA -> FADH2 + Trans-Delta-2-Glutaryl Coenzyme A  (mitochondria)
   Evidence: PMID 16573641, 18348873, 16111821
   Note: https://www.springer.com/gp/book/9789400957800

38. Acyl Coenzyme A Dehydrogenase for Glutaryl Coenzyme A, Forming 3-Hydroxy-Glutaryl Coenzyme A
   H2O + Trans-Delta-2-Glutaryl Coenzyme A -> 3-Hydroxy-Glutaryl Coenzyme A  (mitochondria)
   Genes: AUH
   Evidence: PMID 16573641, 18348873, 16111821
   Rhea 68458, 68456
   Note: https://www.springer.com/gp/book/9789400957800

39. Formation of 3-Hydroxy-Glutarate
   H2O + 3-Hydroxy-Glutaryl Coenzyme A -> CoA + H+ + 3-Hydroxy-Glutarate  (mitochondria)
   Evidence: PMID 16573641, 18348873, 16111821
   Note: https://www.springer.com/gp/book/9789400957800

40. Formation of Glutaconyl Coenzyme A
   FAD + glutaryl-CoA -> FADH2 + Glutaconyl Coenzyme A  (mitochondria)
   Evidence: PMID 16573641, 18348873, 16111821, 15922108
   Note: https://www.springer.com/gp/book/9789400957800

41. Formation of Glutaconic Acid
   H2O + Glutaconyl Coenzyme A -> CoA + H+ + Glutaconate  (mitochondria)
   Evidence: PMID 16573641, 18348873, 16111821, 15922108
   Note: https://www.springer.com/gp/book/9789400957800

42. MAR20173, EC 1.2.4.-
   2-oxoadipate + H+ + thiamin-PP -> CO2 + 2-(4-carboxy-1-hydroxybutyl)thiamine diphosphate  (mitochondria)
   Genes: OGDH or DHTKD1
   Evidence: PMID 29752936
   KEGG R13166